Organism: Mus musculus
Category: Metabolic
Propagated by homology from PW020567

Description:
A triglyceride (TG, triacylglycerol, TAG, or triacylglyceride) is an ester derived from glycerol and three fatty acids. Triglycerides are the main constituents of body fat in humans and other animals, as well as vegetable fat. They are also present in the blood to enable the bidirectional transference of adipose fat and blood glucose from the liver, and are a major component of human skin oils. (Wikipedia) De novo biosynthesis of triglycerides is also known as the phosphatidic acid pathway, and it is mainly associated with the liver and adipose tissue. All membrane-localized enzymes are coloured dark green in the image. First, dihydroxyacetone phosphate (or glycerone phosphate) from glycolysis is used by the cytosolic enzyme glycerol-3-phosphate dehydrogenase [NAD(+)] to synthesize sn-glycerol 3-phosphate. Second, the mitochondrial outer membrane enzyme glycerol-3-phosphate acyltransferase esterifies an acyl-group to the sn-1 position of sn-glycerol 3-phosphate to form 1-acyl-sn-glycerol 3-phosphate (lysophosphatidic acid or LPA). The next three steps are localized to the endoplasmic reticulum membrane. The enzyme 1-acyl-sn-glycerol-3-phosphate acyltransferase converts LPA into phosphatidic acid (1,2-diacyl-sn-glycerol 3-phosphate) by esterifying an acyl-group to the sn-2 position of the glycerol backbone. Next, magnesium-dependent phosphatidate phosphatase catalyzes the conversion of phosphatidic acid into diacylglycerol. Last, the enzyme diacylglycerol O-acyltransferase synthesizes triacylglycerol from diacylglycerol and a fatty acyl-CoA.

Reactions among these elements:
1. Dihydroxyacetone phosphate + NADH => Glycerol 3-phosphate + NAD; catalysed by Glycerol-3-phosphate dehydrogenase [NAD(+)], cytoplasmic (Gpd1)
2. Docosanoyl-CoA + Glycerol 3-phosphate => Coenzyme A + LysoPA(22:0/0:0); catalysed by Glycerol-3-phosphate acyltransferase (Gpam)
3. LysoPA(22:0/0:0) + cis-Vaccenoyl-CoA => Coenzyme A + PA(22:0/18:1(11Z)); catalysed by 1-Acyl-sn-glycerol-3-phosphate acyltransferase
4. PA(22:0/18:1(11Z)) + Water => DG(22:0/18:1(11Z)/0:0) + Phosphate; catalysed by Phosphatidate phosphatase
5. DG(22:0/18:1(11Z)/0:0) + α-Linolenoyl-CoA => TG(22:0/18:1(11Z)/18:3(9Z,12Z,15Z)) + Coenzyme A; catalysed by Diacylglycerol O-acyltransferase

Proteins:
Glycerol-3-phosphate dehydrogenase [NAD(+)], cytoplasmic (Gpd1, P13707)

Metabolites:
cis-Vaccenoyl-CoA; Coenzyme A; DG(22:0/18:1(11Z)/0:0); Dihydroxyacetone phosphate; Docosanoyl-CoA; Glycerol 3-phosphate; Hydrogen Ion; LysoPA(22:0/0:0); NAD; NADH; PA(22:0/18:1(11Z)); Phosphate; TG(22:0/18:1(11Z)/18:3(9Z,12Z,15Z)); Water; α-Linolenoyl-CoA

Pathway: De Novo Triacylglycerol Biosynthesis TG(22:0/18:1(11Z)/18:3(9Z,12Z,15Z)) (PW135751)